# Biosynthesis of cofactors - Pseudorhodobacter turbinis (part 2 of 2)
KEGG pathway pseb01240
Organism: Pseudorhodobacter turbinis (Prokaryotes > Bacteria > Alphaproteobacteria > Pseudorhodobacter)
The steps and any description are KEGG's general ones. This genome's genes are matched to them by orthology.

[Riboflavin biosynthesis, plants and bacteria, GTP => riboflavin/FMN/FAD (module M00125, partly present)]
Step 8: Riboflavin => FMN. ATP + Riboflavin <=> ADP + FMN (R00549, EC 2.7.1.26). Catalysed by riboflavin kinase / FMN adenylyltransferase: EOK75_11990.
Step 9: FMN => FAD. ATP + FMN <=> Diphosphate + FAD (R00161, EC 2.7.7.2). Catalysed by riboflavin kinase / FMN adenylyltransferase: EOK75_11990.

[Pimeloyl-ACP biosynthesis, BioC-BioH pathway, malonyl-ACP => pimeloyl-ACP (module M00572, partly present)]
Step 1: Malonyl-[acyl-carrier protein] => Malonyl-[acp] methyl ester. Reaction R09543. No gene is listed for this step.
Step 2: Malonyl-[acp] methyl ester => 3-Ketoglutaryl-[acp] methyl ester. Malonyl-[acp] methyl ester + Malonyl-[acyl-carrier protein] <=> 3-Ketoglutaryl-[acp] methyl ester + CO2 + Acyl-carrier protein (R10115, EC 2.3.1.179, 2.3.1.41). Catalysed by 3-oxoacyl-[acyl-carrier-protein] synthase I: fabB (EOK75_09505); 3-oxoacyl-[acyl-carrier-protein] synthase II: fabF (EOK75_01495).
Step 3: 3-Ketoglutaryl-[acp] methyl ester => 3-Hydroxyglutaryl-[acp] methyl ester. 3-Ketoglutaryl-[acp] methyl ester + NADPH + H+ <=> 3-Hydroxyglutaryl-[acp] methyl ester + NADP+ (R10116, EC 1.1.1.100). Catalysed by 3-oxoacyl-[acyl-carrier protein] reductase: fabG (EOK75_00880), EOK75_03475, EOK75_06125, fabG (EOK75_06150), EOK75_06285, EOK75_08720, EOK75_09070, EOK75_16235.
Step 4: 3-Hydroxyglutaryl-[acp] methyl ester => Enoylglutaryl-[acp] methyl ester. 3-Hydroxyglutaryl-[acp] methyl ester <=> Enoylglutaryl-[acp] methyl ester + H2O (R10117, EC 4.2.1.59). Catalysed by 3-hydroxyacyl-[acyl-carrier-protein] dehydratase: fabZ (EOK75_13975).
Step 5: Enoylglutaryl-[acp] methyl ester => Glutaryl-[acp] methyl ester. Enoylglutaryl-[acp] methyl ester + NADPH + H+ <=> Glutaryl-[acp] methyl ester + NADP+ (R10118, EC 1.3.1.10). Catalysed by enoyl-[acyl-carrier protein] reductase I: fabI (EOK75_03725), EOK75_09500, fabI (EOK75_19035).
Step 6: Glutaryl-[acp] methyl ester => 3-Ketopimeloyl-[acp] methyl ester. Glutaryl-[acp] methyl ester + Malonyl-[acyl-carrier protein] <=> 3-Ketopimeloyl-[acp] methyl ester + CO2 + Acyl-carrier protein (R10119, EC 2.3.1.179, 2.3.1.41). Catalysed by 3-oxoacyl-[acyl-carrier-protein] synthase I: fabB; 3-oxoacyl-[acyl-carrier-protein] synthase II: fabF.
Step 7: 3-Ketopimeloyl-[acp] methyl ester => 3-Hydroxypimeloyl-[acp] methyl ester. 3-Ketopimeloyl-[acp] methyl ester + NADPH + H+ <=> 3-Hydroxypimeloyl-[acp] methyl ester + NADP+ (R10120, EC 1.1.1.100). Catalysed by 3-oxoacyl-[acyl-carrier protein] reductase: fabG, EOK75_03475, EOK75_06125, EOK75_06285, EOK75_08720, EOK75_09070, EOK75_16235.
Step 8: 3-Hydroxypimeloyl-[acp] methyl ester => Enoylpimeloyl-[acp] methyl ester. 3-Hydroxypimeloyl-[acp] methyl ester <=> Enoylpimeloyl-[acp] methyl ester + H2O (R10121, EC 4.2.1.59). Catalysed by 3-hydroxyacyl-[acyl-carrier-protein] dehydratase: fabZ.
Step 9: Enoylpimeloyl-[acp] methyl ester => Pimeloyl-[acyl-carrier protein] methyl ester. Enoylpimeloyl-[acp] methyl ester + NADPH + H+ <=> Pimeloyl-[acyl-carrier protein] methyl ester + NADP+ (R10122, EC 1.3.1.10). Catalysed by enoyl-[acyl-carrier protein] reductase I: fabI, EOK75_09500.
Step 10: Pimeloyl-[acyl-carrier protein] methyl ester => Pimeloyl-[acyl-carrier protein]. Reaction R09725. No gene is listed for this step.

[De novo pyrimidine biosynthesis, glutamine (+ PRPP) => UMP (module M00051, partly present)]
Step 1: L-Glutamine => Carbamoyl phosphate. 2 ATP + L-Glutamine + HCO3- + H2O <=> 2 ADP + Orthophosphate + L-Glutamate + Carbamoyl phosphate (R00575, EC 6.3.5.5). Catalysed by carbamoyl-phosphate synthase large subunit: carB (EOK75_16900); carbamoyl-phosphate synthase small subunit: carA (EOK75_14390).
Step 2: Carbamoyl phosphate => N-Carbamoyl-L-aspartate. Carbamoyl phosphate + L-Aspartate <=> Orthophosphate + N-Carbamoyl-L-aspartate (R01397, EC 2.1.3.2). Catalysed by aspartate carbamoyltransferase catalytic subunit: EOK75_11665.
Step 3: N-Carbamoyl-L-aspartate => (S)-Dihydroorotate. (S)-Dihydroorotate + H2O <=> N-Carbamoyl-L-aspartate (R01993, EC 3.5.2.3). Catalysed by dihydroorotase: EOK75_11675, pyrC (EOK75_13785).
Step 4: (S)-Dihydroorotate => Orotate. (S)-Dihydroorotate + Quinone <=> Orotate + Hydroquinone (R01868, EC 1.3.5.2). Catalysed by dihydroorotate dehydrogenase: EOK75_09480.
Step 5: Orotate + 5-Phospho-alpha-D-ribose 1-diphosphate => Orotidine 5'-phosphate. Orotidine 5'-phosphate + Diphosphate <=> Orotate + 5-Phospho-alpha-D-ribose 1-diphosphate (R01870, EC 2.4.2.10). Catalysed by orotate phosphoribosyltransferase: EOK75_13780.
Step 6: Orotidine 5'-phosphate => UMP. Orotidine 5'-phosphate <=> UMP + CO2 (R00965, EC 4.1.1.23). Catalysed by orotidine-5'-phosphate decarboxylase: pyrF (EOK75_10770).

[Ubiquinone biosynthesis, prokaryotes, chorismate (+ polyprenyl-PP) => ubiquinol (module M00117, partly present)]
Step 1: Chorismate <=> 4-Hydroxybenzoate. Reaction R01302. No gene is listed for this step.
Step 2: 4-Hydroxybenzoate + all-trans-Polyprenyl diphosphate => 4-Hydroxy-3-polyprenylbenzoate. all-trans-Polyprenyl diphosphate + 4-Hydroxybenzoate <=> 4-Hydroxy-3-polyprenylbenzoate + Diphosphate (R05000, EC 2.5.1.39). Catalysed by 4-hydroxybenzoate polyprenyltransferase: EOK75_11760.
Step 3: 4-Hydroxy-3-polyprenylbenzoate => 2-Polyprenylphenol. Reaction R04985. No gene is listed for this step.
Step 4: 2-Polyprenylphenol => 2-Polyprenyl-6-hydroxyphenol. Reaction R08768. No gene is listed for this step.
Step 5: 2-Polyprenyl-6-hydroxyphenol => 2-Polyprenyl-6-methoxyphenol. 2-Polyprenyl-6-hydroxyphenol + S-Adenosyl-L-methionine <=> 2-Polyprenyl-6-methoxyphenol + S-Adenosyl-L-homocysteine (R08769, EC 2.1.1.222). Catalysed by 2-polyprenyl-6-hydroxyphenyl methylase / 3-demethylubiquinone-9 3-methyltransferase: ubiG (EOK75_05620).
Step 6: 2-Polyprenyl-6-methoxyphenol => 2-Methoxy-6-all-trans-polyprenyl-1,4-benzoquinol. 2-Polyprenyl-6-methoxyphenol + Oxygen <=> 2-Methoxy-6-all-trans-polyprenyl-1,4-benzoquinol + H2O (R12658, EC 1.14.13.-). Catalysed by 2-octaprenyl-6-methoxyphenol hydroxylase: EOK75_08500, EOK75_14410.
Step 7: 2-Methoxy-6-all-trans-polyprenyl-1,4-benzoquinol => 5-Methoxy-2-methyl-3-(all-trans-polyprenyl)benzene-1,4-diol. S-Adenosyl-L-methionine + 2-Methoxy-6-all-trans-polyprenyl-1,4-benzoquinol <=> S-Adenosyl-L-homocysteine + 5-Methoxy-2-methyl-3-(all-trans-polyprenyl)benzene-1,4-diol (R09737, EC 2.1.1.201). Catalysed by demethylmenaquinone methyltransferase / 2-methoxy-6-polyprenyl-1,4-benzoquinol methylase: ubiE (EOK75_05810).
Step 8: 5-Methoxy-2-methyl-3-(all-trans-polyprenyl)benzene-1,4-diol => 3-Demethylubiquinol. Reaction R12067. No gene is listed for this step.
Step 9: 3-Demethylubiquinol => Ubiquinol. S-Adenosyl-L-methionine + 3-Demethylubiquinol <=> S-Adenosyl-L-homocysteine + Ubiquinol (R12657, EC 2.1.1.64). Catalysed by 2-polyprenyl-6-hydroxyphenyl methylase / 3-demethylubiquinone-9 3-methyltransferase: ubiG.

[Pyridoxal phosphate biosynthesis, erythrose-4P => pyridoxal-P (module M00124, partly present)]
Step 1: D-Erythrose 4-phosphate <=> 4-Phospho-D-erythronate. Reaction R01825. No gene is listed for this step.
Step 2: 4-Phospho-D-erythronate <=> 2-Oxo-3-hydroxy-4-phosphobutanoate. Reaction R04210. No gene is listed for this step.
Step 3: 2-Oxo-3-hydroxy-4-phosphobutanoate <=> O-Phospho-4-hydroxy-L-threonine. O-Phospho-4-hydroxy-L-threonine + 2-Oxoglutarate <=> 2-Oxo-3-hydroxy-4-phosphobutanoate + L-Glutamate (R05085, EC 2.6.1.52). Catalysed by phosphoserine aminotransferase: EOK75_18255.
Step 4: O-Phospho-4-hydroxy-L-threonine => 2-Amino-3-oxo-4-phosphonooxybutyrate. O-Phospho-4-hydroxy-L-threonine + NAD+ <=> 2-Amino-3-oxo-4-phosphonooxybutyrate + NADH + H+ (R05681, EC 1.1.1.262). Catalysed by 4-hydroxythreonine-4-phosphate dehydrogenase: pdxA (EOK75_12885).
Step 5: 2-Amino-3-oxo-4-phosphonooxybutyrate => 3-Amino-2-oxopropyl phosphate. 2-Amino-3-oxo-4-phosphonooxybutyrate <=> 3-Amino-2-oxopropyl phosphate + CO2 (R07406, EC 1.1.1.262). Catalysed by 4-hydroxythreonine-4-phosphate dehydrogenase: pdxA.
Step 6: 3-Amino-2-oxopropyl phosphate => Pyridoxine phosphate. 3-Amino-2-oxopropyl phosphate + 1-Deoxy-D-xylulose 5-phosphate <=> Pyridoxine phosphate + Orthophosphate + 2 H2O (R05838, EC 2.6.99.2). Catalysed by pyridoxine 5-phosphate synthase: EOK75_15245.
Step 7: Pyridoxine phosphate => Pyridoxal phosphate. Pyridoxine phosphate + Oxygen <=> Hydrogen peroxide + Pyridoxal phosphate (R00278, EC 1.4.3.5). Catalysed by pyridoxamine 5'-phosphate oxidase: pdxH (EOK75_03720).

[NAD biosynthesis, tryptophan => quinolinate => NAD (module M00912, partly present)]
Step 1: L-Tryptophan => L-Formylkynurenine. L-Tryptophan + Oxygen <=> L-Formylkynurenine (R00678, EC 1.13.11.11). Catalysed by tryptophan 2,3-dioxygenase: kynA (EOK75_03330).
Step 2: L-Formylkynurenine => L-Kynurenine. L-Formylkynurenine + H2O <=> Formate + L-Kynurenine (R01959, EC 3.5.1.9). Catalysed by arylformamidase: EOK75_00120, EOK75_11640.
Step 3: L-Kynurenine => 3-Hydroxy-L-kynurenine. Reaction R01960. No gene is listed for this step.
Step 4: 3-Hydroxy-L-kynurenine => 3-Hydroxyanthranilate. 3-Hydroxy-L-kynurenine + H2O <=> 3-Hydroxyanthranilate + L-Alanine (R02668, EC 3.7.1.3). Catalysed by kynureninase: kynU (EOK75_03325).
Step 5: 3-Hydroxyanthranilate => 2-Amino-3-carboxymuconate semialdehyde. Reaction R02665. No gene is listed for this step.
Step 6: 2-Amino-3-carboxymuconate semialdehyde => Quinolinate. Quinolinate + H2O <=> 2-Amino-3-carboxymuconate semialdehyde (R04293). Non-enzymatic.
Step 7: Quinolinate => Nicotinate D-ribonucleotide. Reaction R03348. No gene is listed for this step.
Step 8: Nicotinate D-ribonucleotide => Deamino-NAD+. ATP + Nicotinate D-ribonucleotide <=> Diphosphate + Deamino-NAD+ (R03005, EC 2.7.7.18). Catalysed by nicotinate-nucleotide adenylyltransferase: EOK75_12390.
Step 9: Deamino-NAD+ => NAD+. ATP + Deamino-NAD+ + Ammonia <=> AMP + Diphosphate + NAD+ (R00189, EC 6.3.1.5). Catalysed by NAD+ synthase: EOK75_04765.

[Pantothenate biosynthesis, valine/L-aspartate => pantothenate (module M00119, partly present)]
Step 1: L-Valine <=> 3-Methyl-2-oxobutanoic acid. L-Valine + 2-Oxoglutarate <=> 3-Methyl-2-oxobutanoic acid + L-Glutamate (R01214, EC 2.6.1.42). Catalysed by branched-chain amino acid aminotransferase: EOK75_07565, EOK75_07675.
Step 2: 3-Methyl-2-oxobutanoic acid => 2-Dehydropantoate. 5,10-Methylenetetrahydrofolate + 3-Methyl-2-oxobutanoic acid + H2O <=> Tetrahydrofolate + 2-Dehydropantoate (R01226, EC 2.1.2.11). Catalysed by 3-methyl-2-oxobutanoate hydroxymethyltransferase: panB (EOK75_10900).
Step 3: 2-Dehydropantoate => (R)-Pantoate. Reaction R02472. No gene is listed for this step.
Step 4: New starting compound: L-Aspartate => beta-Alanine. Reaction R00489. No gene is listed for this step.
Step 5: (R)-Pantoate + beta-Alanine => Pantothenate. ATP + (R)-Pantoate + beta-Alanine <=> AMP + Diphosphate + Pantothenate (R02473, EC 6.3.2.1). Catalysed by pantoate--beta-alanine ligase: EOK75_10905.

[Further reactions]
- (1R,6R)-6-Hydroxy-2-succinylcyclohexa-2,4-diene-1-carboxylate => 2-Succinylbenzoate. 2-Succinylbenzoate + H2O <=> (1R,6R)-6-Hydroxy-2-succinylcyclohexa-2,4-diene-1-carboxylate (R04031, EC 4.2.1.113). Catalysed by o-succinylbenzoate synthase: menC (EOK75_01880).
- 1-Deoxy-D-xylulose 5-phosphate + Iminoglycine + Thiocarboxy-[sulfur-carrier protein] => 2-[(2R,5Z)-2-Carboxy-4-methylthiazol-5(2H)-ylidene]ethyl phosphate. 1-Deoxy-D-xylulose 5-phosphate + Iminoglycine + Thiocarboxy-[sulfur-carrier protein] <=> 2-[(2R,5Z)-2-Carboxy-4-methylthiazol-5(2H)-ylidene]ethyl phosphate + Sulfur-carrier protein + 2 H2O (R10247, EC 2.8.1.10). Catalysed by thiazole synthase: EOK75_06255.
- 4-Amino-2-methyl-5-(phosphooxymethyl)pyrimidine => 4-Amino-5-hydroxymethyl-2-methylpyrimidine diphosphate. ATP + 4-Amino-2-methyl-5-(phosphooxymethyl)pyrimidine <=> ADP + 4-Amino-5-hydroxymethyl-2-methylpyrimidine diphosphate (R04509, EC 2.7.4.7). Catalysed by hydroxymethylpyrimidine/phosphomethylpyrimidine kinase: thiD (EOK75_06270).
- 4-Amino-5-hydroxymethyl-2-methylpyrimidine diphosphate + 2-(2-Carboxy-4-methylthiazol-5-yl)ethyl phosphate => Thiamin monophosphate. 4-Amino-5-hydroxymethyl-2-methylpyrimidine diphosphate + 2-(2-Carboxy-4-methylthiazol-5-yl)ethyl phosphate <=> Thiamin monophosphate + Diphosphate + CO2 (R10712, EC 2.5.1.3). Catalysed by thiamine-phosphate pyrophosphorylase: EOK75_06250, EOK75_10010.
- Demethylmenaquinol => Menaquinol. Demethylmenaquinol + S-Adenosyl-L-methionine <=> Menaquinol + S-Adenosyl-L-homocysteine (R09736, EC 2.1.1.163). Catalysed by demethylmenaquinone methyltransferase / 2-methoxy-6-polyprenyl-1,4-benzoquinol methylase: ubiE.
- Coproporphyrin III => Fe-coproporphyrin III. Fe-coproporphyrin III + 2 H+ <=> Coproporphyrin III + Fe2+ (R11329, EC 4.99.1.9). Catalysed by protoporphyrin/coproporphyrin ferrochelatase: EOK75_07510.
- Glycine => Iminoglycine. Glycine + Oxygen <=> Iminoglycine + Hydrogen peroxide (R07463, EC 1.4.3.19). Catalysed by glycine oxidase: EOK75_06265, EOK75_17765.
- Glycine => 5-Aminolevulinate. Succinyl-CoA + Glycine <=> 5-Aminolevulinate + CoA + CO2 (R00830, EC 2.3.1.37). Catalysed by 5-aminolevulinate synthase: hemA (EOK75_13195).
- 7,8-Dihydroneopterin => 6-(Hydroxymethyl)-7,8-dihydropterin. 7,8-Dihydroneopterin <=> Glycolaldehyde + 6-(Hydroxymethyl)-7,8-dihydropterin (R03504, EC 4.1.2.25). Catalysed by 7,8-dihydroneopterin aldolase/epimerase/oxygenase: EOK75_14450.
- 6-(Hydroxymethyl)-7,8-dihydropterin => Dihydropteroate. 6-(Hydroxymethyl)-7,8-dihydropterin + 4-Aminobenzoate <=> Dihydropteroate + H2O (R03066, EC 2.5.1.15). Catalysed by dihydropteroate synthase: folP (EOK75_14445).
- 6-Hydroxymethyl-7,8-dihydropterin diphosphate => Dihydropteroate. 6-Hydroxymethyl-7,8-dihydropterin diphosphate + 4-Aminobenzoate <=> Diphosphate + Dihydropteroate (R03067, EC 2.5.1.15). Catalysed by dihydropteroate synthase: folP.
- Dihydropteroate => Dihydrofolate. ATP + Dihydropteroate + L-Glutamate <=> ADP + Orthophosphate + Dihydrofolate (R02237, EC 6.3.2.12, 6.3.2.17). Catalysed by dihydrofolate synthase / folylpolyglutamate synthase: EOK75_09845.
- D-Glucose 1-phosphate => UDP-glucose. UTP + D-Glucose 1-phosphate <=> Diphosphate + UDP-glucose (R00289, EC 2.7.7.9). Catalysed by UTP--glucose-1-phosphate uridylyltransferase: galU (EOK75_10350).
- UDP-glucose => UDP-glucuronate. UDP-glucose + H2O + 2 NAD+ <=> UDP-glucuronate + 2 NADH + 2 H+ (R00286, EC 1.1.1.22). Catalysed by UDPglucose 6-dehydrogenase: EOK75_20640.
- Thiamine => Thiamin diphosphate. ATP + Thiamine <=> AMP + Thiamin diphosphate (R00619, EC 2.7.6.2). Catalysed by thiamine pyrophosphokinase: EOK75_04730.
- 3-Aminopropanal => beta-Alanine. 3-Aminopropanal + NAD+ + H2O <=> beta-Alanine + NADH + H+ (R00904, EC 1.2.1.3). Catalysed by aldehyde dehydrogenase (NAD+): EOK75_00370, EOK75_07575, EOK75_09805, EOK75_16240, EOK75_18685.
- Siroheme => 12,18-Didecarboxysiroheme. Siroheme <=> 12,18-Didecarboxysiroheme + 2 CO2 (R12000, EC 4.1.1.111). Catalysed by siroheme decarboxylase: EOK75_11590, EOK75_11595, EOK75_11600.
- Heme => Heme O. Heme + H2O + trans,trans-Farnesyl diphosphate <=> Heme O + Diphosphate (R07411, EC 2.5.1.141). Catalysed by heme o synthase: EOK75_19805.
- Heme O => Heme A. Heme O + H2O + 2 Acceptor <=> Heme A + 2 Reduced acceptor (R07412, EC 1.17.99.9). Catalysed by heme a synthase: EOK75_10025.
- GTP => 7,8-Dihydroneopterin 3'-triphosphate. GTP + H2O <=> 7,8-Dihydroneopterin 3'-triphosphate + Formate (R00424, EC 3.5.4.16). Catalysed by GTP cyclohydrolase IB: EOK75_15020.
- 4-Methyl-5-(2-phosphooxyethyl)thiazole + 4-Amino-5-hydroxymethyl-2-methylpyrimidine diphosphate => Thiamin monophosphate. 4-Amino-5-hydroxymethyl-2-methylpyrimidine diphosphate + 4-Methyl-5-(2-phosphooxyethyl)thiazole <=> Diphosphate + Thiamin monophosphate (R03223, EC 2.5.1.3). Catalysed by thiamine-phosphate pyrophosphorylase: EOK75_06250, EOK75_10010.
- NAD+ => NADP+. ATP + NAD+ <=> ADP + NADP+ (R00104, EC 2.7.1.23). Catalysed by NAD+ kinase: EOK75_19935.
- Tetrahydrofolate <=> THF-L-glutamate. ATP + Tetrahydrofolate + L-Glutamate <=> ADP + Orthophosphate + THF-L-glutamate (R00942, EC 6.3.2.17). Catalysed by dihydrofolate synthase / folylpolyglutamate synthase: EOK75_09845.
- UDP-glucuronate <=> UDP-D-galacturonate (R01385, EC 5.1.3.6). Catalysed by UDP-glucuronate 4-epimerase: EOK75_15695.
- Thiamine => 5-(2-Hydroxyethyl)-4-methylthiazole + 4-Amino-5-hydroxymethyl-2-methylpyrimidine. Thiamine + H2O <=> 4-Amino-5-hydroxymethyl-2-methylpyrimidine + 5-(2-Hydroxyethyl)-4-methylthiazole + H+ (R02133, EC 3.5.99.2). Catalysed by thiaminase (transcriptional activator TenA): EOK75_06225, tenA (EOK75_06235).
- 4-Amino-5-hydroxymethyl-2-methylpyrimidine => 4-Amino-2-methyl-5-(phosphooxymethyl)pyrimidine. ATP + 4-Amino-5-hydroxymethyl-2-methylpyrimidine <=> ADP + 4-Amino-2-methyl-5-(phosphooxymethyl)pyrimidine (R03471, EC 2.7.1.49). Catalysed by hydroxymethylpyrimidine/phosphomethylpyrimidine kinase: thiD.
- Enzyme N6-(dihydrolipoyl)lysine <=> Enzyme N6-(lipoyl)lysine. Enzyme N6-(dihydrolipoyl)lysine + NAD+ <=> Enzyme N6-(lipoyl)lysine + NADH + H+ (R07618, EC 1.8.1.4). Catalysed by dihydrolipoyl dehydrogenase: lpdA (EOK75_09450), lpdA (EOK75_13280), EOK75_18925, lpdA (EOK75_19545).
- L-Methionine => S-Adenosyl-L-methionine. Orthophosphate + Diphosphate + S-Adenosyl-L-methionine <=> ATP + L-Methionine + H2O (R00177, EC 2.5.1.6). Catalysed by S-adenosylmethionine synthetase: EOK75_09975.
- Nicotinamide => Nicotinate. Nicotinamide + H2O <=> Nicotinate + Ammonia (R01268, EC 3.5.1.19). Catalysed by nicotinamidase/pyrazinamidase: pncA (EOK75_09870).
- Nicotinate => Nicotinate D-ribonucleotide. Nicotinate D-ribonucleotide + Diphosphate + ADP + Orthophosphate <=> Nicotinate + 5-Phospho-alpha-D-ribose 1-diphosphate + ATP + H2O + H+ (R01724, EC 6.3.4.21). Catalysed by nicotinate phosphoribosyltransferase: pncB (EOK75_09880).
- Cob(I)alamin => Cobamide coenzyme. ATP + Cob(I)alamin <=> Triphosphate + Cobamide coenzyme (R01492, EC 2.5.1.17). Catalysed by cob(I)alamin adenosyltransferase: EOK75_15150; cob(I)alamin adenosyltransferase: cobO.
- L-Cysteine => [Enzyme]-S-sulfanylcysteine. [Enzyme]-cysteine + L-Cysteine <=> [Enzyme]-S-sulfanylcysteine + L-Alanine (R07460, EC 2.8.1.7). Catalysed by cysteine desulfurase: EOK75_14065.
- Reduced FMN => Dimethylbenzimidazole. Reduced FMN + Oxygen <=> Dimethylbenzimidazole + D-Erythrose 4-phosphate + H2O (R09083, EC 1.13.11.79). Catalysed by 5,6-dimethylbenzimidazole synthase: bluB (EOK75_13005).
- THF-polyglutamate <=> THF-polyglutamate. ATP + THF-polyglutamate(n) + L-Glutamate <=> ADP + Orthophosphate + THF-polyglutamate(n+1) (R04241, EC 6.3.2.17). Catalysed by dihydrofolate synthase / folylpolyglutamate synthase: EOK75_09845.

[Other genes on the map]
- folK (EOK75_15265): 2-amino-4-hydroxy-6-hydroxymethyldihydropteridine diphosphokinase [K00950; EC 2.7.6.3]

[Modules complete in this genome]
- Adenine ribonucleotide biosynthesis, IMP => ADP,ATP (M00049)
- Pyrimidine ribonucleotide biosynthesis, UMP => UDP/UTP,CDP/CTP (M00052)
- C1-unit interconversion, prokaryotes (M00140)
- Glutathione biosynthesis, glutamate => glutathione (M00118)
- Coenzyme A biosynthesis, pantothenate => CoA (M00120)
- Cobalamin biosynthesis, cobyrinate a,c-diamide => cobalamin (M00122)
- Lipoic acid biosynthesis, plants and bacteria, octanoyl-ACP => dihydrolipoyl-E2/H (M00881)
- Molybdenum cofactor biosynthesis, GTP => molybdenum cofactor (M00880)
- Cobalamin biosynthesis, aerobic, uroporphyrinogen III => precorrin 2 => cobyrinate a,c-diamide (M00925)
